One subsystem of AGORA 1.03 Clostridium beijerinckii NCIMB 8052, a genome-scale metabolic model of Clostridium beijerinckii NCIMB 8052: 17 reactions and 25 genes.

1. 4-Hydroxybutanoate:NAD+ oxidoreductase
   4-Hydroxybutanoate + NAD+ <=> H+ + NADH + Succinic semialdehyde  (cytosol)
   Genes: g.689.peg.4783

2. acyl-CoA dehydrogenase (hexanoyl-CoA), EC 1.3.1.44
   H+ + trans-Hex-2-enoyl-CoA + NADH <=> Hexanoyl-CoA (n-C6:0CoA) + NAD+  (cytosol)
   Genes: g.689.peg.296

3. R R butanediol dehydrogenase, EC 1.1.1.4
   R R 2 3 Butanediol + NAD+ <=> (R)-Acetoin + H+ + NADH  (cytosol)
   Genes: g.689.peg.336

4. (S,S)-Butane-2,3-diol:NAD+ oxidoreductase
   (S,S)-2,3-Butanediol + NAD+ <=> (S)-Acetoin + H+ + NADH  (cytosol)
   Genes: g.689.peg.336

5. Vinylacetyl-CoA delta3-delta2-isomerase
   3-Butenoyl-CoA <=> crotonoyl-CoA(4-)  (cytosol)
   Genes: g.689.peg.1988

6. acyl-CoA dehydrogenase (butanoyl-CoA)
   crotonoyl-CoA(4-) + H+ + NADH => Butanoyl-CoA + NAD+  (cytosol)
   Genes: g.689.peg.296 or (g.689.peg.2718 or g.689.peg.4761 or g.689.peg.2359 or g.689.peg.1690 or g.689.peg.4289)

7. butyrate---acetoacetate CoA-transferase
   acetoacetate + Butanoyl-CoA <=> Acetoacetyl-CoA + butyrate  (cytosol)
   Genes: (g.689.peg.3596 or g.689.peg.1302) or (g.689.peg.1892 or g.689.peg.3041)

8. Acetyl-CoA:acetoacetyl-CoA transferase, reversible
   Acetoacetyl-CoA + acetate <=> acetoacetate + Acetyl-CoA  (cytosol)
   Genes: unknown gene and (g.689.peg.1014 or g.689.peg.3362 or g.689.peg.4109 or g.689.peg.2618 or g.689.peg.2412)

9. acetyl-CoA: 4-hydroxybutanoate CoA transferase
   4-Hydroxybutanoate + Acetyl-CoA <=> 4-Hydroxybutyryl-CoA + acetate  (cytosol)
   Genes: g.689.peg.1078

10. 3-hydroxybutyryl-CoA dehydratase
   4-Hydroxybutyryl-CoA <=> 3-Butenoyl-CoA + H2O  (cytosol)
   Genes: g.689.peg.1988

11. Acetyl-CoA:butyrate-CoA transferase, reversible
   acetate + Butanoyl-CoA <=> Acetyl-CoA + butyrate  (cytosol)
   Genes: (g.689.peg.2412 or g.689.peg.2618 or g.689.peg.4109 or g.689.peg.3362 or g.689.peg.1014) and unknown gene

12. Butyrate kinase, reversible, EC 2.7.2.7
   ATP + butyrate <=> ADP + Butanoyl phosphate  (cytosol)
   Genes: g.689.peg.4411 or g.689.peg.1897 or g.689.peg.3464

13. Phosphate butyryltransferase (EC 2.3.1.19)
   Butanoyl-CoA + phosphate <=> Butanoyl phosphate + CoA  (cytosol)
   Genes: g.689.peg.1011

14. acetoacetyl-CoA reductase reversible
   Acetoacetyl-CoA + H+ + NADPH => (S)-3-hydroxybutanoyl-CoA(4-) + NADP+  (cytosol)
   Genes: (g.689.peg.2202 or g.689.peg.3783) or (g.689.peg.3783 or g.689.peg.2202)

15. (S)-3-Hydroxybutanoyl-coa[c] 3-epimerase
   (S)-3-hydroxybutanoyl-CoA(4-) <=> (R)-3-hydroxybutanoyl-CoA(4-)  (cytosol)

16. Conversion of crotonoyl-CoA to butyryl-CoA by Bcd-Etf complex
   crotonoyl-CoA(4-) + Oxidized ferredoxin + 2 H+ + 2 NADH => Butanoyl-CoA + Reduced ferredoxin + 2 NAD+  (cytosol)

17. Ferredoxin:NAD oxidoreductase, generating a proton motive force
   Reduced ferredoxin [cytosol] + NAD+ [cytosol] <=> Oxidized ferredoxin [cytosol] + H+ [extracellular space] + NADH [cytosol]

Subsystem: Butanoate metabolism